One subsystem of AGORA 1.03 Vibrio fluvialis I21563, a genome-scale metabolic model of Vibrio fluvialis I21563: 15 reactions and 23 genes.

reaction | equation | compartment | EC | gene rule | PMID
2-Hydroxybutyrate:NAD+ Oxidoreductase | 2-Hydroxybutyrate + NAD+ <-> 2-Oxobutanoate + H+ + NADH | cytosol | 1.1.1.27 | g.210315.CDS.2899 or g.210315.CDS.693 | -
2-Oxobutanoate formate lyase | 2-Oxobutanoate + CoA -> Formate + Propanoyl-CoA | cytosol | 2.3.1, 2.3.1.54 | g.210315.CDS.1825 or g.210315.CDS.1113 | -
2-Methylcitrate Synthase | H2O + Oxaloacetate + Propanoyl-CoA -> 2-methylcitrate(3-) + CoA + H+ | cytosol | 2.3.3.5 | ((g.210315.CDS.2267)) or ((g.210315.CDS.1633)) | -
2-methylcitrate dehydratase | 2-methylcitrate(3-) -> (Z)-but-2-ene-1,2,3-tricarboxylate + H2O | cytosol | 4.2.1.79 | g.210315.CDS.2033 | -
2-methylisocitrate dehydratase | (Z)-but-2-ene-1,2,3-tricarboxylate + H2O -> (2S,3R)-3-hydroxybutane-1,2,3-tricarboxylate | cytosol | - | - | -
methylisocitrate lyase | (2S,3R)-3-hydroxybutane-1,2,3-tricarboxylate <-> pyruvate + Succinate | cytosol | 4.1.3.30 | g.210315.CDS.1987 | -
Malonyl CoA pyruvate carboxytransferase | Malonyl-CoA + pyruvate <-> Acetyl-CoA + Oxaloacetate | cytosol | - | g.210315.CDS.244 or g.210315.CDS.411 | -
S 2 Methyl 3 oxopropanoyl CoA pyruvate carboxyltransferase | (S)-methylmalonyl-CoA(5-) + pyruvate <-> Oxaloacetate + Propanoyl-CoA | cytosol | - | g.210315.CDS.411 or g.210315.CDS.244 | -
Phosphate acetyltransferase | phosphate + Propanoyl-CoA -> CoA + Propanoyl phosphate | cytosol | 2.3.1.222, 2.3.1.8 | g.210315.CDS.178 | -
Propionate kinase | ADP + Propanoyl phosphate <-> ATP + propionate | cytosol | 2.7.2.15 | g.210315.CDS.780 or g.210315.CDS.2833 | -
Acetate Coenzyme A Ligase (ADP-Forming) | ATP + CoA + propionate -> ADP + phosphate + Propanoyl-CoA | cytosol | 6.2.1.13 | (g.210315.CDS.2370) and (g.210315.CDS.2227) | -
Acetyl Coenzyme A Synthase (Propionate) | ATP + CoA + propionate -> AMP + Propanoyl-CoA + Diphosphate | cytosol | 6.2.1.17 | g.210315.CDS.2227 | -
Acetoacetyl Coenzyme A:Acetate Coa-Transferase | acetoacetate + ATP + CoA -> Acetoacetyl-CoA + AMP + Diphosphate | cytosol | 6.2.1.16 | ((g.210315.CDS.351)) or ((g.210315.CDS.3171 or g.210315.CDS.1839 or g.210315.CDS.1446 or g.210315.CDS.354)) | -
methylmalonyl-CoA epimerase | (R)-methylmalonyl-CoA(5-) <-> (S)-methylmalonyl-CoA(5-) | cytosol | 5.1.99.1 | g.210315.CDS.1769 | -
3-Oxopropanoate:NADP+ oxidoreductase (decarboxylating, CoA-acetylating) | CoA + 3-oxopropanoate + NADP+ <-> H+ + Malonyl-CoA + NADPH | cytosol | - | g.210315.CDS.1703 or g.210315.CDS.3234 | -

Subsystem: Propanoate metabolism